L-histidine degradation I in Brevundimonas naejangsanensis
Subsystem of Brevundimonas-naejangsanensis (paromita98/RECONSTRUCTION-OF-GENOME-SCALE-METABOLIC-MODEL), a genome-scale metabolic model of Brevundimonas naejangsanensis. It holds 4 reactions and 3 genes.

- L-Histidine → NH3 + Urocanate in the cytosol. L-histidine ammonia-lyase (urocanate-forming) (EC 4.3.1.3), encoded by NZ_CP032707_1_2440096_2438627.
- H2O + Urocanate → H+ + 4-Imidazolone-5-propanoate in the cytosol. 4,5-Dihydro-4-oxo-5-imidazolepropanoate hydro-lyase (EC 4.2.1.49), encoded by NZ_CP032707_1_2441759_2440116.
- H2O + H+ + 4-Imidazolone-5-propanoate → N-Formimino-L-glutamate in the cytosol. 4-imidazolone-5-propanoate amidohydrolase (EC 3.5.2.7), encoded by NZ_CP032707_1_2443610_2444776.
- H2O + N-Formimino-L-glutamate → L-Glutamate + Formamide in the cytosol. N-Formimino-L-glutamate formiminohydrolase (EC 3.5.3.8), no gene assigned.